BiGGr 364106_46: Reactions with no subsystem (part 4 of 4)
Organism: Escherichia coli UTI89 (genome 364106.46)
580 reactions and 248 genes.

- H2O + 1,2-dioctadec-11-enoyl-sn-glycerol 3-phosphate → 1-octadec-11-enoyl-sn-glycerol 3-phosphate + hydron + oleate in the periplasm. Phospholipase A2 (phosphatidate, n-C18:1) (periplasm), encoded by MBPPAJAK_04057.
- 1-octadec-11-enoyl-sn-glycerol 3-phosphate + H2O → sn-glycerol 3-phosphate(2-) + hydron + oleate in the periplasm. Lysophospholipase L1 (2-acylglycerophosphotidate, n-C18:1) (periplasm), encoded by MBPPAJAK_00485.
- H2O + 1,2-dioctadec-11-enoyl-sn-glycerol 3-phosphate → 1,2-di-[(11Z)-octadecenoyl]glycerol + phosphate in the periplasm. Phosphatidate phosphatase (periplasmic, n-C18:1), encoded by MBPPAJAK_01417.
- H2O + Phosphatidylglycerol (dioctadec-11-enoyl, n-C18:1) → 2-Acyl-sn-glycero-3-phosphoglycerol (n-C18:1) + hydron + oleate in the periplasm. Phospholipase A1 (phosphatidylglycerol, n-C18:1) (periplasm), encoded by MBPPAJAK_04057.
- H2O + Phosphatidylglycerol (dioctadec-11-enoyl, n-C18:1) → 1-Acyl-sn-glycero-3-phosphoglycerol (n-C18:1) + hydron + oleate in the periplasm. Phospholipase A2 (phosphatidylglycerol, n-C18:1) (periplasm), encoded by MBPPAJAK_04057.
- 1-Acyl-sn-glycero-3-phosphoglycerol (n-C18:1) + H2O → sn-glycero-3-phosphoglycerol(1-) + hydron + oleate in the periplasm. Lysophospholipase L1 (2-acylglycerophosphoglycerol, n-C18:1) (periplasm), encoded by MBPPAJAK_00485.
- 2 Phosphatidylglycerol (didodecanoyl, n-C12:0) ⇌ Cardiolipin (tetradodecanoyl, n-C12:0) + glycerol in the periplasm. Cardiolipin synthase (periplasmic, n-C12:0), encoded by MBPPAJAK_00727 or MBPPAJAK_01328.
- Cardiolipin (tetradodecanoyl, n-C12:0) + H2O → hydron + 1,2-didodecanoyl-sn-glycerol 3-phosphate + Phosphatidylglycerol (didodecanoyl, n-C12:0) in the periplasm. Cardiolipin hydrolase (periplasm, n-C12:0), no gene assigned.
- H2O + 1,2-didodecanoyl-sn-glycerol 3-phosphate → 1,2-dilauroyl-sn-glycerol + phosphate in the periplasm. Phosphatidate phosphatase (periplasmic, n-C12:0), encoded by MBPPAJAK_01417.
- H2O + 1,2-didodecanoyl-sn-glycerol 3-phosphate → 1-lauroyl-sn-glycerol 3-phosphate(2-) + dodecanoate + hydron in the periplasm. Phospholipase A2 (phosphatidate, n-C12:0) (periplasm), encoded by MBPPAJAK_04057.
- H2O + 1,2-didodecanoyl-sn-glycerol 3-phosphate → 2-dodecanoyl-sn-glycerol 3-phosphate + dodecanoate in the periplasm. Phospholipase A1 (phosphatidate, n-C12:0) (periplasm), encoded by MBPPAJAK_04057.
- H2O + Phosphatidylglycerol (didodecanoyl, n-C12:0) → 2-Acyl-sn-glycero-3-phosphoglycerol (n-C12:0) + dodecanoate + hydron in the periplasm. Phospholipase A1 (phosphatidylglycerol, n-C12:0) (periplasm), encoded by MBPPAJAK_04057.
- H2O + Phosphatidylglycerol (didodecanoyl, n-C12:0) → 1-Acyl-sn-glycero-3-phosphoglycerol (n-C12:0) + dodecanoate + hydron in the periplasm. Phospholipase A2 (phosphatidylglycerol, n-C12:0) (periplasm), encoded by MBPPAJAK_04057.
- 1-Acyl-sn-glycero-3-phosphoglycerol (n-C12:0) + H2O → dodecanoate + sn-glycero-3-phosphoglycerol(1-) + hydron in the periplasm. Lysophospholipase L1 (2-acylglycerophosphoglycerol, n-C12:0) (periplasm), encoded by MBPPAJAK_00485.
- 2 Phosphatidylglycerol (dihexadecanoyl, n-C16:0) ⇌ Cardiolipin (tetrahexadecanoyl, n-C16:0) + glycerol in the periplasm. Cardiolipin synthase (periplasmic, n-C16:0), encoded by MBPPAJAK_00727 or MBPPAJAK_01328.
- Cardiolipin (tetrahexadecanoyl, n-C16:0) + H2O → hydron + 1,2-dihexadecanoyl-sn-glycerol-3-phosphate(2-) + Phosphatidylglycerol (dihexadecanoyl, n-C16:0) in the periplasm. Cardiolipin hydrolase (periplasm, n-C16:0), no gene assigned.
- Applipoprotein + Phosphatidylglycerol (dihexadecanoyl, n-C16:0) → 2-Acyl-sn-glycero-3-phosphoglycerol (n-C16:0) + Lipoprotein in the periplasm. Apolipoprotein N-acyltransferase (phosphatidylglycerol, periplasm), encoded by MBPPAJAK_01722 and MBPPAJAK_00602.
- H2O + Phosphatidylglycerol (dihexadecanoyl, n-C16:0) → 1-hexadecanoyl-sn-glycero-3-phospho-(1'-sn-glycerol)(1-) + hydron + hexadecanoate in the periplasm. Phospholipase A2 (phosphatidylglycerol, n-C16:0) (periplasm), encoded by MBPPAJAK_04057.
- H2O + Phosphatidylglycerol (dihexadecanoyl, n-C16:0) → 2-Acyl-sn-glycero-3-phosphoglycerol (n-C16:0) + hydron + hexadecanoate in the periplasm. Phospholipase A1 (phosphatidylglycerol, n-C16:0) (periplasm), encoded by MBPPAJAK_04057.
- H2O + 1,2-dihexadecanoyl-sn-glycerol-3-phosphate(2-) → 2-hexadecanoyl-sn-glycerol 3-phosphate + hexadecanoate in the periplasm. Phospholipase A1 (phosphatidate, n-C16:0) (periplasm), encoded by MBPPAJAK_04057.
- 2 Phosphatidylglycerol (dihexadec-9-enoyl, n-C16:1) ⇌ Cardiolipin (tetrahexadec-9-enoyl, n-C16:1) + glycerol in the periplasm. Cardiolipin synthase (periplasmic, n-C16:1), encoded by MBPPAJAK_01328 or MBPPAJAK_00727.
- Cardiolipin (tetrahexadec-9-enoyl, n-C16:1) + H2O → hydron + 1,2-dihexadec-9-enoyl-sn-glycerol 3-phosphate + Phosphatidylglycerol (dihexadec-9-enoyl, n-C16:1) in the periplasm. Cardiolipin hydrolase (periplasm, n-C16:1), no gene assigned.
- H2O + 1,2-dihexadec-9-enoyl-sn-glycerol 3-phosphate → 1,2-di-palmitoleoyl-2-sn-glycerol + phosphate in the periplasm. Phosphatidate phosphatase (periplasmic, n-C16:1), encoded by MBPPAJAK_01417.
- H2O + 1,2-dihexadec-9-enoyl-sn-glycerol 3-phosphate → 1-hexadec-9-enoyl-sn-glycerol 3-phosphate + hydron + palmitoleate in the periplasm. Phospholipase A2 (phosphatidate, n-C16:1) (periplasm), encoded by MBPPAJAK_04057.
- 1-hexadec-9-enoyl-sn-glycerol 3-phosphate + H2O → sn-glycerol 3-phosphate(2-) + hydron + palmitoleate in the periplasm. Lysophospholipase L1 (2-acylglycerophosphotidate, n-C16:1) (periplasm), encoded by MBPPAJAK_00485.
- H2O + 1,2-dihexadec-9-enoyl-sn-glycerol 3-phosphate → 2-hexadec-9-enoyl-sn-glycerol 3-phosphate + palmitoleate in the periplasm. Phospholipase A1 (phosphatidate, n-C16:1) (periplasm), encoded by MBPPAJAK_04057.
- H2O + Phosphatidylglycerol (dihexadec-9-enoyl, n-C16:1) → 2-Acyl-sn-glycero-3-phosphoglycerol (n-C16:1) + hydron + palmitoleate in the periplasm. Phospholipase A1 (phosphatidylglycerol, n-C16:1) (periplasm), encoded by MBPPAJAK_04057.
- H2O + Phosphatidylglycerol (dihexadec-9-enoyl, n-C16:1) → 1-Acyl-sn-glycero-3-phosphoglycerol (n-C16:1) + hydron + palmitoleate in the periplasm. Phospholipase A2 (phosphatidylglycerol, n-C16:1) (periplasm), encoded by MBPPAJAK_04057.
- 1-Acyl-sn-glycero-3-phosphoglycerol (n-C16:1) + H2O → sn-glycero-3-phosphoglycerol(1-) + hydron + palmitoleate in the periplasm. Lysophospholipase L1 (2-acylglycerophosphoglycerol, n-C16:1) (periplasm), encoded by MBPPAJAK_00485.
- 2 Phosphatidylglycerol (ditetradec-7-enoyl, n-C14:1) ⇌ Cardiolipin (tetratetradec-7-enoyl, n-C14:1) + glycerol in the periplasm. Cardiolipin synthase (periplasmic, n-C14:1), encoded by MBPPAJAK_01328 or MBPPAJAK_00727.
- Cardiolipin (tetratetradec-7-enoyl, n-C14:1) + H2O → hydron + 1,2-ditetradec-7-enoyl-sn-glycerol 3-phosphate + Phosphatidylglycerol (ditetradec-7-enoyl, n-C14:1) in the periplasm. Cardiolipin hydrolase (periplasm, n-C14:1), no gene assigned.
- H2O + 1,2-ditetradec-7-enoyl-sn-glycerol 3-phosphate → 1,2-di-(7Z-tetradecenoyl)-sn-glycerol + phosphate in the periplasm. Phosphatidate phosphatase (periplasmic, n-C14:1), encoded by MBPPAJAK_01417.
- H2O + 1,2-ditetradec-7-enoyl-sn-glycerol 3-phosphate → 1-tetradec-7-enoyl-sn-glycerol 3-phosphate + hydron + myristoleate in the periplasm. Phospholipase A2 (phosphatidate, n-C14:1) (periplasm), encoded by MBPPAJAK_04057.
- 1-tetradec-7-enoyl-sn-glycerol 3-phosphate + H2O → sn-glycerol 3-phosphate(2-) + hydron + myristoleate in the periplasm. Lysophospholipase L1 (2-acylglycerophosphotidate, n-C14:1) (periplasm), encoded by MBPPAJAK_00485.
- H2O + 1,2-ditetradec-7-enoyl-sn-glycerol 3-phosphate → 2-tetradec-7-enoyl-sn-glycerol 3-phosphate + myristoleate in the periplasm. Phospholipase A1 (phosphatidate, n-C14:1) (periplasm), encoded by MBPPAJAK_04057.
- H2O + Phosphatidylglycerol (ditetradec-7-enoyl, n-C14:1) → 2-Acyl-sn-glycero-3-phosphoglycerol (n-C14:1) + hydron + myristoleate in the periplasm. Phospholipase A1 (phosphatidylglycerol, n-C14:1) (periplasm), encoded by MBPPAJAK_04057.
- H2O + Phosphatidylglycerol (ditetradec-7-enoyl, n-C14:1) → 1-Acyl-sn-glycero-3-phosphoglycerol (n-C14:1) + hydron + myristoleate in the periplasm. Phospholipase A2 (phosphatidylglycerol, n-C14:1) (periplasm), encoded by MBPPAJAK_04057.
- 1-Acyl-sn-glycero-3-phosphoglycerol (n-C14:1) + H2O → sn-glycero-3-phosphoglycerol(1-) + hydron + myristoleate in the periplasm. Lysophospholipase L1 (2-acylglycerophosphoglycerol, n-C14:1) (periplasm), encoded by MBPPAJAK_00485.
- H2O + Phosphatidylglycerophosphate (ditetradec-7-enoyl, n-C14:1) → Phosphatidylglycerol (ditetradec-7-enoyl, n-C14:1) + phosphate in the periplasm. Phosphatidylglycerol phosphate phosphatase (periplasm, n-C14:1), encoded by MBPPAJAK_00403 or MBPPAJAK_01417.
- H2O + Phosphatidylglycerophosphate (dihexadecanoyl, n-C16:0) → Phosphatidylglycerol (dihexadecanoyl, n-C16:0) + phosphate in the periplasm. Phosphatidylglycerol phosphate phosphatase (periplasm, n-C16:0), encoded by MBPPAJAK_00403 or MBPPAJAK_01417.
- H2O + Phosphatidylglycerophosphate (dioctadecanoyl, n-C18:0) → Phosphatidylglycerol (dioctadecanoyl, n-C18:0) + phosphate in the periplasm. Phosphatidylglycerol phosphate phosphatase (periplasm, n-C18:0), encoded by MBPPAJAK_00403 or MBPPAJAK_01417.
- 2-tetradec-7-enoyl-sn-glycerol 3-phosphate + H2O → sn-glycerol 3-phosphate(2-) + 2 hydron + myristoleate in the cytosol. Lysophospholipase L2 (2-acylglycerophosphotidate, n-C14:1), encoded by MBPPAJAK_04061.
- CDP-dipalmitoyl-sn-glycerol(2-) + sn-glycerol 3-phosphate(2-) → cytidine 5'-monophosphate(2-) + hydron + Phosphatidylglycerophosphate (dihexadecanoyl, n-C16:0) in the cytosol. Phosphatidylglycerol synthase (n-C16:0), encoded by MBPPAJAK_01944.
- H2O + Phosphatidylglycerophosphate (dihexadecanoyl, n-C16:0) → Phosphatidylglycerol (dihexadecanoyl, n-C16:0) + phosphate in the cytosol. Phosphatidylglycerol phosphate phosphatase (n-C16:0), encoded by MBPPAJAK_00403 or MBPPAJAK_01417.
- Two linked disacharide pentapeptide murein units (uncrosslinked, middle of chain) → D-alanine + Two disacharide linked murein units, pentapeptide crosslinked tetrapeptide (A2pm->D-ala) (middle of chain) in the periplasm. Murein crosslinking transpeptidase 1A:(A2pm->D-ala) (periplasm), encoded by (MBPPAJAK_00587 and MBPPAJAK_00082 and MBPPAJAK_03608) or (MBPPAJAK_00587 and MBPPAJAK_00082 and MBPPAJAK_00149).
- H2O + Two disacharide linked murein units, pentapeptide crosslinked tetrapeptide (A2pm->D-ala) (middle of chain) → D-alanine + Two disacharide linked murein units, tetrapeptide corsslinked tetrapeptide (A2pm->D-ala) (middle of chain) in the periplasm. Murein D,D-carboxypeptidase (murein5px4p) (periplasm), encoded by MBPPAJAK_00584 or MBPPAJAK_03360 or MBPPAJAK_00775 or MBPPAJAK_02108 or MBPPAJAK_00362.
- H2O + Two disacharide linked murein units, tetrapeptide corsslinked tetrapeptide (A2pm->D-ala) (middle of chain) → Two linked disacharide tetrapeptide murein units (uncrosslinked, middle of chain) in the periplasm. Murein D,D-endopeptidase (murein4px4p) (periplasm), encoded by MBPPAJAK_03360 or MBPPAJAK_02419 or MBPPAJAK_02229 or MBPPAJAK_01699 or MBPPAJAK_01892 or MBPPAJAK_02269 or MBPPAJAK_00362.
- Two linked disacharide tetrapeptide murein units (uncrosslinked, middle of chain) → 2 N-Acetyl-D-glucosamine(anhydrous)N-Acetylmuramyl-tetrapeptide in the periplasm. Murein lytic transglycosylase (murein4p4p) (periplasm), encoded by MBPPAJAK_03115 or MBPPAJAK_04801 or MBPPAJAK_02955 or MBPPAJAK_02842 or MBPPAJAK_01265 or MBPPAJAK_02669 or MBPPAJAK_00211 or MBPPAJAK_01130.
- N-Acetyl-D-glucosamine(anhydrous)N-Acetylmuramyl-tetrapeptide + H2O → L-alanine-D-glutamate-meso-2,6-diaminoheptanedioate-D-alanine + N-Acetyl-D-glucosamine(anhydrous)N-Acetylmuramic acid in the periplasm. N-Acetyl-D-glucosamine(anhydrous)N-Acetylmuramyl-tetrapeptide amidase (periplasm), encoded by MBPPAJAK_02987 or MBPPAJAK_04426 or MBPPAJAK_02567 or MBPPAJAK_00803.
- L-alanine-D-glutamate-meso-2,6-diaminoheptanedioate-D-alanine + H2O → L-alanine-D-glutamate-meso-2,6-diaminoheptanedioate + D-alanine in the periplasm. Tetrapeptide L,D-carboxypeptidase (periplasm), encoded by MBPPAJAK_02269.
- N-Acetyl-D-glucosamine(anhydrous)N-Acetylmuramyl-tetrapeptide + H2O → D-alanine + N-Acetyl-D-glucosamine(anhydrous)N-Acetylmuramyl-tripeptide in the periplasm. N-Acetyl-D-glucosamine(anhydrous)N-Acetylmuramyl-tetrapeptide L,D-carboxypeptidase (periplasmic), encoded by MBPPAJAK_02269.
- N-Acetyl-D-glucosamine(anhydrous)N-Acetylmuramyl-tripeptide + H2O → L-alanine-D-glutamate-meso-2,6-diaminoheptanedioate + N-Acetyl-D-glucosamine(anhydrous)N-Acetylmuramic acid in the periplasm. N-Acetyl-D-glucosamine(anhydrous)N-Acetylmuramyl-tripeptide amidase (periplasm), encoded by MBPPAJAK_04426 or MBPPAJAK_02567 or MBPPAJAK_02987 or MBPPAJAK_00803.
- H2O + Two linked disacharide tetrapeptide murein units (uncrosslinked, middle of chain) → D-alanine + Two linked disacharide tetrapeptide and tripeptide murein units (uncrosslinked, middle of chain) in the periplasm. Murein L,D-carboxypeptidase (murein4p4p) (periplasm), encoded by MBPPAJAK_00919 or MBPPAJAK_02055 or MBPPAJAK_01146 or MBPPAJAK_01723 or MBPPAJAK_00756.
- H2O + Two linked disacharide tetrapeptide and tripeptide murein units (uncrosslinked, middle of chain) → D-alanine + Two linked disacharide tripeptide murein units (uncrosslinked, middle of chain) in the periplasm. Murein L,D-carboxypeptidase (murein4p3p) (periplasm), encoded by MBPPAJAK_01146 or MBPPAJAK_00756 or MBPPAJAK_02055 or MBPPAJAK_01723 or MBPPAJAK_00919.
- Two linked disacharide tripeptide murein units (uncrosslinked, middle of chain) → 2 N-Acetyl-D-glucosamine(anhydrous)N-Acetylmuramyl-tripeptide in the periplasm. Murein lytic transglycosylase (murein3p3p) (periplasm), encoded by MBPPAJAK_04801 or MBPPAJAK_02955 or MBPPAJAK_02842 or MBPPAJAK_01265 or MBPPAJAK_03115 or MBPPAJAK_02669 or MBPPAJAK_00211 or MBPPAJAK_01130.
- Two linked disacharide tetrapeptide and tripeptide murein units (uncrosslinked, middle of chain) → N-Acetyl-D-glucosamine(anhydrous)N-Acetylmuramyl-tripeptide + N-Acetyl-D-glucosamine(anhydrous)N-Acetylmuramyl-tetrapeptide in the periplasm. Murein lytic transglycosylase (murein4p3p) (periplasm), encoded by MBPPAJAK_03115 or MBPPAJAK_04801 or MBPPAJAK_02955 or MBPPAJAK_02842 or MBPPAJAK_01265 or MBPPAJAK_02669 or MBPPAJAK_00211 or MBPPAJAK_01130.
- H2O + Two disacharide linked murein units, pentapeptide crosslinked tetrapeptide (A2pm->D-ala) (middle of chain) → D-alanyl-D-alanine zwitterion + Two disacharide linked murein units, tripeptide crosslinked tetrapeptide (A2pm->D-ala) (middle of chain) in the periplasm. Murein L,D-carboxypeptidase (murein5px4p) (periplasm), encoded by MBPPAJAK_00919 or MBPPAJAK_02055 or MBPPAJAK_01146 or MBPPAJAK_01723 or MBPPAJAK_00756.
- H2O + Two disacharide linked murein units, tripeptide crosslinked tetrapeptide (A2pm->D-ala) (middle of chain) → Two linked disacharide tetrapeptide and tripeptide murein units (uncrosslinked, middle of chain) in the periplasm. Murein D,D-endopeptidase (murein3px4p) (periplasm), encoded by MBPPAJAK_03360 or MBPPAJAK_02419 or MBPPAJAK_02229 or MBPPAJAK_01699 or MBPPAJAK_01892 or MBPPAJAK_02269 or MBPPAJAK_00362.
- H2O + Two disacharide linked murein units, pentapeptide crosslinked tetrapeptide (A2pm->D-ala) (middle of chain) → Two linked disacharide pentapeptide and tetrapeptide murein units (uncrosslinked, middle of chain) in the periplasm. Murein D,D-endopeptidase (murein5px4p) (periplasm), encoded by MBPPAJAK_03360 or MBPPAJAK_02419 or MBPPAJAK_02229 or MBPPAJAK_02269 or MBPPAJAK_00362 or MBPPAJAK_01699 or MBPPAJAK_01892.
- H2O + Two linked disacharide pentapeptide and tetrapeptide murein units (uncrosslinked, middle of chain) → D-alanine + Two linked disacharide tetrapeptide murein units (uncrosslinked, middle of chain) in the periplasm. Murein D,D-carboxypeptidase (murein5p4p) (periplasm), encoded by MBPPAJAK_00584 or MBPPAJAK_03360 or MBPPAJAK_00775 or MBPPAJAK_02108 or MBPPAJAK_00362.
- Three linked disacharide pentapeptide murein units (uncrosslinked, middle of chain) → 2 D-alanine + Three disacharide linked murein units (pentapeptide crosslinked tetrapeptide (A2pm->D-ala) tetrapeptide corsslinked tetrapeptide (A2pm->D-ala)) (middle of chain) in the periplasm. Murein crosslinking transpeptidase 1A:(A2pm->D-ala) (periplasm), encoded by (MBPPAJAK_00587 and MBPPAJAK_00082 and MBPPAJAK_03608) or (MBPPAJAK_00587 and MBPPAJAK_00082 and MBPPAJAK_00149).
- H2O + Three disacharide linked murein units (pentapeptide crosslinked tetrapeptide (A2pm->D-ala) tetrapeptide corsslinked tetrapeptide (A2pm->D-ala)) (middle of chain) → D-alanine + Three disacharide linked murein units (tetrapeptide crosslinked tetrapeptide (A2pm->D-ala) & tetrapeptide corsslinked tetrapeptide (A2pm->D-ala)) (middle of chain) in the periplasm. Murein D,D-carboxypeptidase (murein5px4px4p) (periplasm), encoded by MBPPAJAK_00584 or MBPPAJAK_03360 or MBPPAJAK_00775 or MBPPAJAK_02108 or MBPPAJAK_00362.
- H2O + Three disacharide linked murein units (tetrapeptide crosslinked tetrapeptide (A2pm->D-ala) & tetrapeptide corsslinked tetrapeptide (A2pm->D-ala)) (middle of chain) → Three disacharide linked murein units (tetrapeptide crosslinked tetrapeptide (A2pm->D-ala), one uncrosslinked tetrapaptide) (middle of chain) in the periplasm. Murein D,D-endopeptidase (murein4px4px4p) (periplasm), encoded by MBPPAJAK_03360 or MBPPAJAK_02419 or MBPPAJAK_02229 or MBPPAJAK_00362 or MBPPAJAK_02269 or MBPPAJAK_01699 or MBPPAJAK_01892.
- Three disacharide linked murein units (tetrapeptide crosslinked tetrapeptide (A2pm->D-ala), one uncrosslinked tetrapaptide) (middle of chain) → N-Acetyl-D-glucosamine(anhydrous)N-Acetylmuramyl-tetrapeptide + Two disacharide linked murein units, tetrapeptide corsslinked tetrapeptide (A2pm->D-ala) (middle of chain) in the periplasm. Murein lytic transglycosylase (murein4px4p4p) (periplasm), encoded by MBPPAJAK_04801 or MBPPAJAK_02955 or MBPPAJAK_02842 or MBPPAJAK_01265 or MBPPAJAK_03115 or MBPPAJAK_02669 or MBPPAJAK_00211 or MBPPAJAK_01130.
- Two linked disacharide pentapeptide murein units (uncrosslinked, middle of chain) → D-alanyl-D-alanine zwitterion + Two disacharide linked murein units, pentapeptide corsslinked tripeptide (A2pm->A2pm) (middle of chain) in the periplasm. Murein crosslinking transpeptidase 1B:(A2pm->A2pm) (periplasm), encoded by MBPPAJAK_01723 or MBPPAJAK_00919.
- H2O + Two disacharide linked murein units, pentapeptide corsslinked tripeptide (A2pm->A2pm) (middle of chain) → D-alanyl-D-alanine zwitterion + Two disacharide linked murein units, tripeptide crosslinked tripeptide (A2pm->A2pm) (middle of chain) in the periplasm. Murein L,D-carboxypeptidase (murein5px3p) (periplasm), encoded by MBPPAJAK_00919 or MBPPAJAK_02055 or MBPPAJAK_01146 or MBPPAJAK_01723 or MBPPAJAK_00756.
- H2O + Two disacharide linked murein units, tripeptide crosslinked tripeptide (A2pm->A2pm) (middle of chain) → Two linked disacharide tripeptide murein units (uncrosslinked, middle of chain) in the periplasm. Murein L,D-endopeptidase (murein3px3p) (periplasm), encoded by MBPPAJAK_02419.
- H2O + Two disacharide linked murein units, pentapeptide corsslinked tripeptide (A2pm->A2pm) (middle of chain) → Two linked disacharide pentapeptide and tripeptide murein units (uncrosslinked, middle of chain) in the periplasm. Murein L,D-endopeptidase (murein5px3p) (periplasm), encoded by MBPPAJAK_02419.
- H2O + Two linked disacharide pentapeptide and tripeptide murein units (uncrosslinked, middle of chain) → D-alanine + Two linked disacharide tetrapeptide and tripeptide murein units (uncrosslinked, middle of chain) in the periplasm. Murein D,D-carboxypeptidase (murein5p3p) (periplasm), encoded by MBPPAJAK_00584 or MBPPAJAK_03360 or MBPPAJAK_00775 or MBPPAJAK_02108 or MBPPAJAK_00362.
- Protein disulfide isomerase II (oxidized) + 2 glutathionate(1-) → Protein disulfide isomerase II (reduced) + glutathione disulfide(2-) in the periplasm. DsbC:glutathione thiotransferase, encoded by MBPPAJAK_03046.
- Periplasmic disulfide isomerase/thiol-disulphide oxidase (oxidized) + 2 glutathionate(1-) → Periplasmic disulfide isomerase/thiol-disulphide oxidase (reduced) + glutathione disulfide(2-) in the periplasm. DsbG:glutathione thiotransferase, encoded by MBPPAJAK_00559.
- H2O + Phosphatidylethanolamine (ditetradec-7-enoyl, n-C14:1) → 1-Acyl-sn-glycero-3-phosphoethanolamine (n-C14:1) + hydron + myristoleate in the periplasm. Phospholipase A2 (phosphatidylethanolamine, n-C14:1) (periplasm), encoded by MBPPAJAK_04057.
- 1-Acyl-sn-glycero-3-phosphoethanolamine (n-C14:1) + H2O → glycerophosphatidylethanolamine + hydron + myristoleate in the periplasm. Lysophospholipase L1 (2-acylglycerophosphoethanolamine, n-C14:1) (periplasm), encoded by MBPPAJAK_00485.
- H2O + Phosphatidylethanolamine (dioctadec-11-enoyl, n-C18:1) → 1-Acyl-sn-glycero-3-phosphoethanolamine (n-C18:1) + hydron + oleate in the periplasm. Phospholipase A2 (phosphatidylethanolamine, n-C18:1) (periplasm), encoded by MBPPAJAK_04057.
- 1-Acyl-sn-glycero-3-phosphoethanolamine (n-C18:1) + H2O → glycerophosphatidylethanolamine + hydron + oleate in the periplasm. Lysophospholipase L1 (2-acylglycerophosphoethanolamine, n-C18:1) (periplasm), encoded by MBPPAJAK_00485.
- H2O + Phosphatidylethanolamine (ditetradecanoyl, n-C14:0) → 1-myristoyl-sn-glycero-3-phosphoethanolamine zwitterion + hydron + tetradecanoate in the periplasm. Phospholipase A2 (phosphatidylethanolamine, n-C14:0) (periplasm), encoded by MBPPAJAK_04057.
- H2O + Two linked disacharide pentapeptide murein units (uncrosslinked, middle of chain) → D-alanine + Two linked disacharide pentapeptide and tetrapeptide murein units (uncrosslinked, middle of chain) in the periplasm. Murein D,D-carboxypeptidase (murein5p5p) (periplasm), encoded by MBPPAJAK_00584 or MBPPAJAK_03360 or MBPPAJAK_00775 or MBPPAJAK_02108 or MBPPAJAK_00362.
- N-Acetyl-D-glucosamine(anhydrous)N-Acetylmuramyl-tetrapeptide + H2O → N-acetyl-D-glucosamine + 1,6-anhydrous-N-Acetylmuramyl-tetrapeptide in the cytosol. N-Acetyl-D-glucosamine(anhydrous)N-Acetylmuramyl-tetrapeptide beta -1,4-N-acetylglucosaminidase, encoded by MBPPAJAK_01140.
- 1,6-anhydrous-N-Acetylmuramyl-tetrapeptide + H2O → D-alanine + 1,6-anhydrous-N-Acetylmuramyl-tripeptide in the cytosol. Anhydrous-N-Acetylmuramyl-tetrapeptide L,D-carboxypeptidase, encoded by MBPPAJAK_01264.
- 1,6-anhydrous-N-Acetylmuramyl-tetrapeptide + H2O → L-alanine-D-glutamate-meso-2,6-diaminoheptanedioate-D-alanine + 1,6-anhydro-N-acetyl-beta-muramate in the cytosol. Anhydrous-N-Acetylmuramyl-tetrapeptide amidase, encoded by MBPPAJAK_00106.
- H2O + Two linked disacharide pentapeptide murein units (uncrosslinked, middle of chain) → D-alanyl-D-alanine zwitterion + Two linked disacharide pentapeptide and tripeptide murein units (uncrosslinked, middle of chain) in the periplasm. Murein L,D-carboxypeptidase (murein5p5p) (periplasm), encoded by MBPPAJAK_01146 or MBPPAJAK_01723 or MBPPAJAK_00756 or MBPPAJAK_00919 or MBPPAJAK_02055.
- H2O + Phosphatidylglycerophosphate (didodecanoyl, n-C12:0) → Phosphatidylglycerol (didodecanoyl, n-C12:0) + phosphate in the periplasm. Phosphatidylglycerol phosphate phosphatase (periplasm, n-C14:0), encoded by MBPPAJAK_00403 or MBPPAJAK_01417.
- H2O + Phosphatidylglycerophosphate (dioctadec-11-enoyl, n-C18:1) → Phosphatidylglycerol (dioctadec-11-enoyl, n-C18:1) + phosphate in the periplasm. Phosphatidylglycerol phosphate phosphatase (periplasm, n-C18:1), encoded by MBPPAJAK_00403 or MBPPAJAK_01417.
- 2-Acyl-sn-glycero-3-phosphoglycerol (n-C14:0) + H2O → sn-glycero-3-phosphoglycerol(1-) + hydron + tetradecanoate in the cytosol. Lysophospholipase L2 (2-acylglycerophosphoglycerol, n-C14:0), encoded by MBPPAJAK_04061.
- 2-Acyl-sn-glycero-3-phosphoglycerol (n-C16:0) + H2O → sn-glycero-3-phosphoglycerol(1-) + hydron + hexadecanoate in the cytosol. Lysophospholipase L2 (2-acylglycerophosphoglycerol, n-C16:0), encoded by MBPPAJAK_04061.
- 2-Acyl-sn-glycero-3-phosphoglycerol (n-C12:0) + H2O → dodecanoate + sn-glycero-3-phosphoglycerol(1-) + hydron in the cytosol. Lysophospholipase L2 (2-acylglycerophosphoglycerol, n-C12:0), encoded by MBPPAJAK_04061.
- (Kdo)2-lipid A(6-) (E. coli) + Phosphatidylethanolamine (dihexadec-9enoyl, n-C16:1) → 1,2-di-palmitoleoyl-2-sn-glycerol + Phosphoethanolamine KDO(2)-lipid (A) in the periplasm. Phosphoethanolamine transferase (c-C16:1), encoded by MBPPAJAK_03784.
- CDP-dipalmitoyl-sn-glycerol(2-) + L-serine → cytidine 5'-monophosphate(2-) + hydron + Phosphatidylserine (dihexadecanoyl, n-C16:0) in the cytosol. Phosphatidylserine syntase (n-C16:0), encoded by MBPPAJAK_02696.
- H2O + Phosphatidylglycerophosphate (dihexadec-9-enoyl, n-C16:1) → Phosphatidylglycerol (dihexadec-9-enoyl, n-C16:1) + phosphate in the periplasm. Phosphatidylglycerol phosphate phosphatase (periplasm, n-C16:1), encoded by MBPPAJAK_00403 or MBPPAJAK_01417.
- H2O + Phosphatidylethanolamine (ditetradec-7-enoyl, n-C14:1) → 2-Acyl-sn-glycero-3-phosphoethanolamine (n-C14:1) + hydron + myristoleate in the periplasm. Phospholipase A1 (phosphatidylethanolamine, n-C14:1) (periplasm), encoded by MBPPAJAK_04057.
- 2-Acyl-sn-glycero-3-phosphoethanolamine (n-C12:0) + H2O → dodecanoate + glycerophosphatidylethanolamine + hydron in the cytosol. Lysophospholipase L2 (2-acylglycerophosphoethanolamine, n-C12:0), encoded by MBPPAJAK_04061.
- H2O + Phosphatidylethanolamine (didodecanoyl, n-C12:0) → PE(12:0/0:0) + dodecanoate + hydron in the periplasm. Phospholipase A2 (phosphatidylethanolamine, n-C12:0) (periplasm), encoded by MBPPAJAK_04057.
- 2-dodecanoyl-sn-glycerol 3-phosphate + H2O → dodecanoate + sn-glycerol 3-phosphate(2-) + 2 hydron in the cytosol. Lysophospholipase L2 (2-acylglycerophosphotidate, n-C12:0), encoded by MBPPAJAK_04061.
- H2O + Phosphatidylethanolamine (dihexadec-9enoyl, n-C16:1) → 1-Acyl-sn-glycero-3-phosphoethanolamine (n-C16:1) + hydron + palmitoleate in the periplasm. Phospholipase A2 (phosphatidylethanolamine, n-C16:1) (periplasm), encoded by MBPPAJAK_04057.
- 1-Acyl-sn-glycero-3-phosphoethanolamine (n-C16:1) + H2O → glycerophosphatidylethanolamine + hydron + palmitoleate in the periplasm. Lysophospholipase L1 (2-acylglycerophosphoethanolamine, n-C16:1) (periplasm), encoded by MBPPAJAK_00485.
- 2-tetradecanoyl-sn-glycerol 3-phosphate + H2O → sn-glycerol 3-phosphate(2-) + 2 hydron + tetradecanoate in the cytosol. Lysophospholipase L2 (2-acylglycerophosphotidate, n-C14:0), encoded by MBPPAJAK_04061.
- 2-hexadecanoyl-sn-glycerol 3-phosphate + H2O → sn-glycerol 3-phosphate(2-) + 2 hydron + hexadecanoate in the cytosol. Lysophospholipase L2 (2-acylglycerophosphotidate, n-C16:0), encoded by MBPPAJAK_04061.
- 2-hexadec-9-enoyl-sn-glycerol 3-phosphate + H2O → sn-glycerol 3-phosphate(2-) + 2 hydron + palmitoleate in the cytosol. Lysophospholipase L2 (2-acylglycerophosphotidate, n-C16:1), encoded by MBPPAJAK_04061.
- 2-octadecanoyl-sn-glycerol 3-phosphate + H2O → sn-glycerol 3-phosphate(2-) + 2 hydron + octadecanoate in the cytosol. Lysophospholipase L2 (2-acylglycerophosphotidate, n-C18:0), encoded by MBPPAJAK_04061.
- 2-octadec-11-enoyl-sn-glycerol 3-phosphate + H2O → sn-glycerol 3-phosphate(2-) + 2 hydron + oleate in the cytosol. Lysophospholipase L2 (2-acylglycerophosphotidate, n-C18:1), encoded by MBPPAJAK_04061.
- GTP(4-) + H2O → Cyclic pyranopterin monophosphate + diphosphate(3-) in the cytosol. Cyclic pyranopterin monophosphate synthase, encoded by MBPPAJAK_00721 and MBPPAJAK_00719.
- ATP(4-) + (R)-lipoic acid → Lipoyl-AMP + diphosphate(3-) in the cytosol. Lipoate-ATP adenylate transferase, encoded by MBPPAJAK_04793.
- Lipoyl-AMP → adenosine 5'-monophosphate(2-) + Lipoate (protein bound) in the cytosol. Lipoyl-adenylate protein ligase, encoded by MBPPAJAK_04793.
- H2O + 1-O-methyl-Beta-D-glucuronate → D-glucopyranuronate + methanol in the cytosol. 1-O-Methyl-Beta-D-glucuronidase, encoded by MBPPAJAK_01662.
- Fe-enterobactin + H2O → 2-3-dihydroxybenzoylserine trimer-Fe-III in the cytosol. Enterochelin Esterase (Fe containing), encoded by MBPPAJAK_00538.
- 2 2-3-dihydroxybenzoylserine trimer-Fe-III + NADPH(4-) → 2 2-3-dihydroxybenzoylserine trimer + 2 iron(2+) + 3 hydron + NADP(3-) in the cytosol. Fe(III)-(2,3-dihydroxybenzoylserine)3 reductase via NADPH, encoded by MBPPAJAK_03262.
- (S)-S-adenosyl-L-methionine + tellurite → S-adenosyl-L-homocysteine zwitterion + methanetelluronate(1-) in the cytosol. tellurite methyltransferase, encoded by MBPPAJAK_01513.
- H2O + Isoprimeverose → D-glucopyranose + D-xylopyranose in the cytosol. ?-D-xyloside xylohydrolase, encoded by MBPPAJAK_03897.
- (Kdo)2-lipid A(6-) (E. coli) + Phosphatidylethanolamine (dioctadec-11-enoyl, n-C18:1) → 1,2-di-[(11Z)-octadecenoyl]glycerol + Phosphoethanolamine KDO(2)-lipid (A) in the periplasm. Phosphoethanolamine transferase (c-C16:1), encoded by MBPPAJAK_03784.
- FMN + H2O → phosphate + riboflavin in the periplasm. Acid phosphatase (FMN), encoded by MBPPAJAK_00369.
- Ecoli_panGEMs__C16463 + H2O → pGpG(3-) in the cytosol. cyclic bis(3'->5')diguanylate 3'-guanylylhydrolase, encoded by MBPPAJAK_01851 and MBPPAJAK_00769 and MBPPAJAK_02270 and MBPPAJAK_02529 and MBPPAJAK_03764 and MBPPAJAK_04306 and MBPPAJAK_00441.
- Ecoli_panGEMs__C11478 + (S)-S-adenosyl-L-methionine → Ecoli_panGEMs__C04728 + S-adenosyl-L-homocysteine zwitterion in the cytosol. S-adenosyl-L-methionine:tRNA 5-(aminomethyl)-2-thiouridylate N-methyltransferase, encoded by MBPPAJAK_02415.
- Ecoli_panGEMs__cph4 → 7-carboxylato-7-deazaguanine + Ecoli_panGEMs__nh4 in the cytosol. 6-carboxy-5,6,7,8-tetrahydropterin ammonia-lyase, encoded by MBPPAJAK_02916.
- Ecoli_panGEMs__acoa + L-glutamine → Ecoli_panGEMs__C02716 + coenzyme A(4-) in the cytosol. acyl-CoA:L-glutamine N-acyltransferase, encoded by MBPPAJAK_03015.
- Ecoli_panGEMs__C22293 + H2O → acetate + cytidine in the cytosol. N4-acetylcytidine amidohydrolase, encoded by MBPPAJAK_03053.
- Ecoli_panGEMs__C03798 → Ecoli_panGEMs__C03633 in the cytosol. peptidylproline cis-trans-isomerase, encoded by MBPPAJAK_03564 and MBPPAJAK_03581 and MBPPAJAK_04009 and MBPPAJAK_04473 and MBPPAJAK_00024 and MBPPAJAK_00510.
- 2 Ecoli_panGEMs__focytcc553 + Ecoli_panGEMs__h2o2 → 2 Ecoli_panGEMs__ficytc + 2 H2O in the cytosol. ferrocytochrome-c:hydrogen-peroxide oxidoreductase, encoded by MBPPAJAK_03753.
- Ecoli_panGEMs__C21171 + H2O → Ecoli_panGEMs__C08362 + Ecoli_panGEMs__C21172 in the cytosol. [Wnt]-O-(9Z)-hexadec-9-enoyl-L-serine acylhydrolase, encoded by MBPPAJAK_04447 and MBPPAJAK_00637.
- Ecoli_panGEMs__G10599 + Ecoli_panGEMs__G10618 → Ecoli_panGEMs__G00008 + Ecoli_panGEMs__G10622 in the cytosol. dolichyl beta-D-glucosyl-phosphate:alpha-D-Glc-(1->3)-alpha-D-Glc-(1->3)-alpha-D-Man-(1->2)-alpha-D-Man-(1->2)-alpha-D-Man-(1->3)-[alpha-D-Man-(1->2)-alpha-D-Man-(1->3)-[alpha-D-Man-(1->2)-alpha-D-Man-(1->6)]-alpha-D-Man-(1->6)]-beta-D-Man-(1->4)-beta-D-GlcNAc-(1->4)-alpha-D-GlcNAc-diphosphodolichol alpha-1,2-glucosyltransferase (configuration-retaining), encoded by MBPPAJAK_00353 and MBPPAJAK_02064.
- Ecoli_panGEMs__cdpdag_cho + Ecoli_panGEMs__pglyc_cho → Ecoli_panGEMs__clpn_cho + cytidine 5'-monophosphate(2-) in the cytosol. CDP-diacylglycerol:phosphatidylglycerol diacylglycerolphosphotransferase (CMP-forming), encoded by MBPPAJAK_01081.
- glutathionate(1-) → Ecoli_panGEMs__5oxpro + L-cysteinylglycine zwitterion in the cytosol. glutathione gamma-glutamyl cyclotransferase (5-oxo-L-proline producing), encoded by MBPPAJAK_01296.
- Ecoli_panGEMs__C11516 + H2O → Ecoli_panGEMs__manglyc + phosphate in the cytosol. 2-O-(alpha-D-mannosyl)-3-phosphoglycerate phosphohydrolase, encoded by MBPPAJAK_01985.
- iron(3+) + Ferrichrome minus Fe(III) → Ferrichrome in the extracellular space. Ferrichrome Fe(III)-loading reaction (spontaneous), spontaneous (no gene).
- aerobactinate(3-) + iron(3+) → Aerobactin in the extracellular space. Aerobactin Fe-loading reaction (spontaneous), spontaneous (no gene).
- iron(3+) + Ferroxamine minus Fe(3) → Generic ferrioxamine-Fe-III in the extracellular space. Ferroxamine Fe3-loading reaction (spontaneous), spontaneous (no gene).
- enterobactin + iron(3+) → Fe-enterobactin in the extracellular space. Enterobactin Fe(III) binding (spontaneous), spontaneous (no gene).
- iron(3+) + Fe(III)hydoxamate, unloaded → Fe(III)hydroxamate in the extracellular space. Fe(III) hydroxamate Fe-loading reaction (spontaneaous), spontaneous (no gene).
- Coprogen unloaded (no Fe(III)) + iron(3+) → Coprogen in the extracellular space. Coprogen Fe-loading reaction (spontaneaous), spontaneous (no gene).
- 2 citrate(3-) + iron(3+) → Fe(III)dicitrate in the extracellular space. Dicitrate Fe(III) binding (spontaneous), spontaneous (no gene).
- 2 O16 antigen undecaprenyl diphosphate → hydron + (O16 antigen)x2 undecaprenyl diphosphate + ditrans,polycis-undecaprenyl diphosphate(3-) in the periplasm. O16 antigen polymerase (periplasm), encoded by GAP.
- (O16 antigen)x2 undecaprenyl diphosphate + O16 antigen undecaprenyl diphosphate → hydron + (O16 antigen)x3 undecaprenyl diphosphate + ditrans,polycis-undecaprenyl diphosphate(3-) in the periplasm. O16 antigen polymerase (periplasm), encoded by GAP.
- (O16 antigen)x3 undecaprenyl diphosphate + O16 antigen undecaprenyl diphosphate → hydron + (O16 antigen)x4 undecaprenyl diphosphate + ditrans,polycis-undecaprenyl diphosphate(3-) in the periplasm. O16 antigen polymerase (periplasm), encoded by GAP.
- Core oligosaccharide lipid A + (O16 antigen)x4 undecaprenyl diphosphate → hydron + (O16 antigen)x4 core oligosaccharide lipid A + ditrans,polycis-undecaprenyl diphosphate(3-) in the periplasm. O16 anitgen (x4) ligase (periplasm), encoded by GAP.
- (2S)-2-hydroxy-3,4-diketopentyl phosphate(2-) → 3-hydroxy-5-phosphonooxypentane-2,4-dione in the cytosol. Phospho-AI-2 isomerase, encoded by GAP.
- 2-hydroxycyclohepta-1,4,6-triene-1-carboxyl-CoA + H2O → 2-hydroxycyclohepta-1,4,6-triene-1-carboxylate + coenzyme A(4-) in the cytosol. 2-hydroxycyclohepta-1,4,6-triene-1-carboxyl-CoA thioesterase, encoded by GAP.
- citrate(3-) ⇌ cis-aconitate(3-) + H2O in the cytosol. aconitase (half-reaction A, Citrate hydro-lyase), encoded by MBPPAJAK_00118 or MBPPAJAK_01415. Rhea 10228.
- 2 Fe-enterobactin + NADPH(4-) → 2 enterobactin + 2 iron(2+) + hydron + NADP(3-) in the cytosol. Fe-enterobactin reduction via nadph, encoded by MBPPAJAK_03262.
- 2 Fe(III)dicitrate + NADPH(4-) → 4 citrate(3-) + 2 iron(2+) + hydron + NADP(3-) in the cytosol. Ferric-dicitrate reductase via nadph, encoded by MBPPAJAK_03262.